Cardiolipin Biosynthesis CL(15:0/i-16:0/a-17:0/i-18:0) (SMP0279623)

Organism: Mus musculus
Category: Metabolite Pathway / Metabolic

Description:
Cardiolipin (CL) is an important component of the inner mitochondrial membrane where it constitutes about 20% of the total lipid composition. It is essential for the optimal function of numerous enzymes that are involved in mitochondrial energy metabolism (Wikipedia). Cardiolipin biosynthesis occurs mainly in the mitochondria, but there also exists an alternative synthesis route for CDP-diacylglycerol that takes place in the endoplasmic reticulum. This second route may supplement this pathway. All membrane-localized enzymes are coloured dark green in the image. First, dihydroxyacetone phosphate (or glycerone phosphate) from glycolysis is used by the cytosolic enzyme glycerol-3-phosphate dehydrogenase [NAD(+)] to synthesize sn-glycerol 3-phosphate. Second, the mitochondrial outer membrane enzyme glycerol-3-phosphate acyltransferase esterifies an acyl-group to the sn-1 position of sn-glycerol 3-phosphate to form 1-acyl-sn-glycerol 3-phosphate (lysophosphatidic acid or LPA). Third, the enzyme 1-acyl-sn-glycerol-3-phosphate acyltransferase converts LPA into phosphatidic acid (PA or 1,2-diacyl-sn-glycerol 3-phosphate) by esterifying an acyl-group to the sn-2 position of the glycerol backbone. PA is then transferred to the inner mitochondrial membrane to continue cardiolipin synthesis. Fourth, magnesium-dependent phosphatidate cytidylyltransferase catalyzes the conversion of PA into CDP-diacylglycerol. Fifth, CDP-diacylglycerol--glycerol-3-phosphate 3-phosphatidyltransferase synthesizes phosphatidylglycerophosphate (PGP). Sixth, phosphatidylglycerophosphatase and protein-tyrosine phosphatase dephosphorylates PGP to form phosphatidylglycerol (PG). Last, cardiolipin synthase catalyzes the synthesis of cardiolipin by transferring a phosphatidyl group from a second CDP-diacylglycerol to PG. It requires a divalent metal cation cofactor.

Reactions among these elements:
1. Dihydroxyacetone phosphate + NADH => Glycerol 3-phosphate + NAD; enzyme: Glycerol-3-phosphate dehydrogenase [NAD(+)], cytoplasmic (Gpd1)
2. Pentadecanoyl-CoA + Glycerol 3-phosphate => Coenzyme A + LysoPA(15:0/0:0); enzyme: Glycerol-3-phosphate acyltransferase (Gpam), glycerol-3-phosphate acyltransferase

Proteins:
Glycerol-3-phosphate dehydrogenase [NAD(+)], cytoplasmic (Gpd1, P13707); Glycerol-3-phosphate dehydrogenase [NAD(+)], cytoplasmic (Gpd1, Q5DTS5); 1-Acyl-sn-glycerol-3-phosphate acyltransferase epsilon (Agpat5, Q9D1E8); 1-acyl-sn-glycerol-3-phosphate acyltransferase epsilon (Agpat5, Q8CGN6); Phosphatidate cytidylyltransferase 2 (Cds2, Q99L43); Phosphatidate cytidylyltransferase 2 (Cds2, Q6NSU1); CDP-diacylglycerol--glycerol-3-phosphate 3-phosphatidyltransferase, mitochondrial (Pgs1, Q8BHF7); CDP-diacylglycerol--glycerol-3-phosphate 3-phosphatidyltransferase, mitochondrial (Pgs1, Q8R4R7); Phosphatidylglycerophosphatase and protein-tyrosine phosphatase 1 (Ptpmt1, Q66GT5); Phosphatidylglycerophosphatase and protein-tyrosine phosphatase 1 (Ptpmt1, Q9D622); Glycerol-3-phosphate acyltransferase; Cardiolipin synthase

Genes in the diagram:
Gpam, Crls1

Metabolites:
CDP-DG(a-17:0/i-18:0); Coenzyme A; Cytidine monophosphate; Cytidine triphosphate; Dihydroxyacetone phosphate; Glycerol 3-phosphate; Hydrogen Ion; Isohexadecanoyl-CoA; LysoPA(15:0/0:0); NAD; NADH; Pentadecanoyl-CoA; PG(16:0/16:0); Phosphate; Pyrophosphate; Water

References:
PMID 3027100, PMID 3755721, PMID 3015943, PMID 1721057, PMID 16682971, PMID 16141072